Generic genome-scale metabolic model of Homo sapiens (QuantitativeBiology/ai-hackathon-humangem): Bile acid recycling
Organism: Homo sapiens
33 reactions and 16 genes.

- H2O + sulfoglycolithocholate => glycolithocholate + H+ + sulfate in the cytosol. steroid sulfatase (sulfoglycolithocholate) (EC 3.1.6.2), encoded by STS. PMID 1606923, 10049998.
- ATP + cholate + CoA => AMP + choloyl-CoA + PPi in the endoplasmic reticulum. Cholate:CoA ligase (AMP-forming) (EC 6.2.1.7), encoded by SLC27A5 or SLC27A2. PMID 10749848, 10884298, 438652.
- cholate [extracellular] + GSH [cytosol] + HCO3- [cytosol] <=> cholate [cytosol] + GSH [extracellular] + HCO3- [extracellular]. solute carrier organic anion transporter (cholate), encoded by SLCO1A2 or SLCO1B3. PMID 11076394, 11076396, 14579113.
- cholate [extracellular] + glutathionyl-leukotriene C4 [cytosol] + HCO3- [cytosol] <=> cholate [cytosol] + glutathionyl-leukotriene C4 [extracellular] + HCO3- [extracellular]. solute carrier organic anion transporter (cholate), encoded by SLCO1A2 or SLCO1B3. PMID 11076394, 11076396, 14579113.
- cholate [extracellular] + HCO3- [cytosol] + S-glutathionyl-2-4-dinitrobenzene [cytosol] <=> cholate [cytosol] + HCO3- [extracellular] + S-glutathionyl-2-4-dinitrobenzene [extracellular]. solute carrier organic anion transporter (cholate), encoded by SLCO1A2 or SLCO1B3. PMID 11076394, 11076396, 14579113.
- cholate [extracellular] + HCO3- [cytosol] + S-glutathionyl-ethacrynic acid [cytosol] <=> cholate [cytosol] + HCO3- [extracellular] + S-glutathionyl-ethacrynic acid [extracellular]. solute carrier organic anion transporter (cholate), encoded by SLCO1A2 or SLCO1B3. PMID 11076394, 11076396, 14579113.
- glycocholate [extracellular] + GSH [cytosol] + HCO3- [cytosol] <=> glycocholate [cytosol] + GSH [extracellular] + HCO3- [extracellular]. solute carrier organic anion transporter (glycocholate), encoded by SLCO1A2 or SLCO1B3. PMID 11076394, 11076396, 14579113.
- ATP [cytosol] + glycocholate [cytosol] + H2O [cytosol] => ADP [cytosol] + glycocholate [extracellular] + H+ [cytosol] + Pi [cytosol]. glycocholate phosphorylation, encoded by ABCB11 or ABCC3 or ABCC4 or SLC51A or SLC51B or ABCC11. PMID 12663868, 17404808, 11076396.
- glycocholate [extracellular] + Na+ [extracellular] => glycocholate [cytosol] + Na+ [cytosol]. solute carrier (glycocholate), encoded by SLC10A1 or SLC10A2. PMID 15297262.
- glutathionyl-leukotriene C4 [cytosol] + glycocholate [extracellular] + HCO3- [cytosol] <=> glutathionyl-leukotriene C4 [extracellular] + glycocholate [cytosol] + HCO3- [extracellular]. solute carrier organic anion transporter (glutathionyl-leukotriene C4), encoded by SLCO1A2 or SLCO1B3. PMID 11076394, 11076396, 14579113.
- chenodiol [extracellular] + glutathionyl-leukotriene C4 [cytosol] + HCO3- [cytosol] <=> chenodiol [cytosol] + glutathionyl-leukotriene C4 [extracellular] + HCO3- [extracellular]. solute carrier organic anion transporter (chenodiol), encoded by SLCO1A2 or SLCO1B3. PMID 11076394, 11076396, 14579113.
- ATP [cytosol] + chenodiol [cytosol] + H2O [cytosol] => ADP [cytosol] + chenodiol [extracellular] + H+ [cytosol] + Pi [cytosol]. ATP binding cassette subfamily C (chenodiol), encoded by ABCC2 or ABCC1. PMID 14716480, 15209530, 15297262.
- chenodiol [extracellular] + 2 Na+ [extracellular] => chenodiol [cytosol] + 2 Na+ [cytosol]. solute carrier (chenodiol), encoded by SLC10A1 or SLC10A2. PMID 11076396, 11819755, 17404808, 6384004.
- chenodiol [extracellular] + HCO3- [cytosol] + S-glutathionyl-2-4-dinitrobenzene [cytosol] <=> chenodiol [cytosol] + HCO3- [extracellular] + S-glutathionyl-2-4-dinitrobenzene [extracellular]. solute carrier organic anion transporter (chenodiol), encoded by SLCO1A2 or SLCO1B3. PMID 11076394, 11076396, 14579113.
- chenodiol [extracellular] + HCO3- [cytosol] + S-glutathionyl-ethacrynic acid [cytosol] <=> chenodiol [cytosol] + HCO3- [extracellular] + S-glutathionyl-ethacrynic acid [extracellular]. solute carrier organic anion transporter (chenodiol), encoded by SLCO1A2 or SLCO1B3. PMID 11076394, 11076396, 14579113.
- GSH [cytosol] + HCO3- [cytosol] + taurocholate [extracellular] <=> GSH [extracellular] + HCO3- [extracellular] + taurocholate [cytosol]. solute carrier organic anion transporter (GSH), encoded by SLCO1A2 or SLCO1B3. PMID 11076394, 11076396, 14579113.
- GSH [cytosol] + HCO3- [cytosol] + taurochenodeoxycholate [extracellular] <=> GSH [extracellular] + HCO3- [extracellular] + taurochenodeoxycholate [cytosol]. solute carrier organic anion transporter (GSH), encoded by SLC7A9 or SLCO1A2 or SLCO1B3. PMID 11076394, 11076396, 14579113.
- glycocholate [extracellular] + HCO3- [cytosol] + S-glutathionyl-2-4-dinitrobenzene [cytosol] <=> glycocholate [cytosol] + HCO3- [extracellular] + S-glutathionyl-2-4-dinitrobenzene [extracellular]. solute carrier organic anion transporter (glycocholate), encoded by SLCO1A2 or SLCO1B3. PMID 11076394, 11076396, 14579113.
- glycocholate [extracellular] + HCO3- [cytosol] + S-glutathionyl-ethacrynic acid [cytosol] <=> glycocholate [cytosol] + HCO3- [extracellular] + S-glutathionyl-ethacrynic acid [extracellular]. solute carrier organic anion transporter (glycocholate), encoded by SLCO1A2 or SLCO1B3. PMID 11076394, 11076396, 14579113.
- glutathionyl-leukotriene C4 [cytosol] + HCO3- [cytosol] + taurocholate [extracellular] <=> glutathionyl-leukotriene C4 [extracellular] + HCO3- [extracellular] + taurocholate [cytosol]. solute carrier organic anion transporter (glutathionyl-leukotriene C4), encoded by SLCO1A2 or SLCO1B3. PMID 11076394, 11076396, 14579113.
- glutathionyl-leukotriene C4 [cytosol] + HCO3- [cytosol] + taurochenodeoxycholate [extracellular] <=> glutathionyl-leukotriene C4 [extracellular] + HCO3- [extracellular] + taurochenodeoxycholate [cytosol]. solute carrier organic anion transporter (glutathionyl-leukotriene C4), encoded by SLC7A9 or SLCO1A2 or SLCO1B3. PMID 11076394, 11076396, 14579113.
- HCO3- [cytosol] + S-glutathionyl-2-4-dinitrobenzene [cytosol] + taurocholate [extracellular] <=> HCO3- [extracellular] + S-glutathionyl-2-4-dinitrobenzene [extracellular] + taurocholate [cytosol]. solute carrier organic anion transporter (S-glutathionyl-2-4-dinitrobenzene), encoded by SLCO1A2 or SLCO1B3. PMID 11076394, 11076396, 14579113.
- HCO3- [cytosol] + S-glutathionyl-ethacrynic acid [cytosol] + taurocholate [extracellular] <=> HCO3- [extracellular] + S-glutathionyl-ethacrynic acid [extracellular] + taurocholate [cytosol]. solute carrier organic anion transporter (S-glutathionyl-ethacrynic acid), encoded by SLCO1A2 or SLCO1B3. PMID 11076394, 11076396, 14579113.
- HCO3- [cytosol] + S-glutathionyl-2-4-dinitrobenzene [cytosol] + taurochenodeoxycholate [extracellular] <=> HCO3- [extracellular] + S-glutathionyl-2-4-dinitrobenzene [extracellular] + taurochenodeoxycholate [cytosol]. solute carrier organic anion transporter (S-glutathionyl-2-4-dinitrobenzene), encoded by SLC7A9 or SLCO1A2 or SLCO1B3. PMID 11076394, 11076396, 14579113.
- HCO3- [cytosol] + S-glutathionyl-ethacrynic acid [cytosol] + taurochenodeoxycholate [extracellular] <=> HCO3- [extracellular] + S-glutathionyl-ethacrynic acid [extracellular] + taurochenodeoxycholate [cytosol]. solute carrier organic anion transporter (S-glutathionyl-ethacrynic acid), encoded by SLCO1A2 or SLCO1B3. PMID 11076394, 11076396, 14579113.
- ATP [cytosol] + H2O [cytosol] + taurochenodeoxycholate [cytosol] => ADP [cytosol] + H+ [cytosol] + Pi [cytosol] + taurochenodeoxycholate [extracellular]. taurochenodeoxycholate phosphorylation, encoded by ABCB11 or ABCC1 or ABCC3 or ABCC4 or SLC51A or SLC51B. PMID 12663868, 17404808, 11076396.
- 2 Na+ [extracellular] + taurochenodeoxycholate [extracellular] => 2 Na+ [cytosol] + taurochenodeoxycholate [cytosol]. solute carrier (taurochenodeoxycholate), encoded by SLC10A1 or SLC10A2. PMID 11076396, 11819755, 17404808, 6384004.
- ATP [cytosol] + H2O [cytosol] + taurocholate [cytosol] => ADP [cytosol] + H+ [cytosol] + Pi [cytosol] + taurocholate [extracellular]. taurocholate phosphorylation, encoded by ABCB11 or ABCC3 or ABCC4 or SLC51A or SLC51B or ABCC11. PMID 12663868, 17404808, 11076396.
- 2 Na+ [extracellular] + taurocholate [extracellular] => 2 Na+ [cytosol] + taurocholate [cytosol]. solute carrier (taurocholate), encoded by SLC10A1 or SLC10A2. PMID 11076396, 11819755, 17404808, 6384004.
- glycocholate [extracellular] + 2 Na+ [extracellular] => glycocholate [cytosol] + 2 Na+ [cytosol]. solute carrier (glycocholate), encoded by SLC10A1 or SLC10A2. PMID 11076396, 11819755, 17404808, 6384004.
- ATP [cytosol] + bilirubin-bisglucuronoside [cytosol] + H2O [cytosol] => ADP [cytosol] + bilirubin-bisglucuronoside [extracellular] + H+ [cytosol] + Pi [cytosol]. ATP binding cassette subfamily C (bilirubin-bisglucuronoside), encoded by ABCC2 or ABCC1 or ABCC3. PMID 16983557, 16847695.
- glycochenodeoxycholate [extracellular] + 2 Na+ [extracellular] => glycochenodeoxycholate [cytosol] + 2 Na+ [cytosol]. solute carrier (glycochenodeoxycholate), encoded by SLC10A1 or SLC10A2. PMID 11076396, 11819755, 17404808, 6384004.
- ATP [cytosol] + glycochenodeoxycholate [cytosol] + H2O [cytosol] => ADP [cytosol] + glycochenodeoxycholate [extracellular] + H+ [cytosol] + Pi [cytosol]. glycochenodeoxycholate phosphorylation, encoded by ABCB11 or ABCC3 or ABCC4 or SLC51A or SLC51B. PMID 12663868, 17404808, 11076396.

Genes: STS, SLC27A5, SLC27A2, ABCC2, ABCC1, SLC10A1, SLC10A2, ABCB11, ABCC3, ABCC4, SLC51A, SLC51B, ABCC11, SLCO1A2, SLCO1B3, SLC7A9